# Biosynthesis of secondary metabolites - Helicobacter mastomyrinus
KEGG pathway hmy01110
Organism: Helicobacter mastomyrinus (Prokaryotes > Bacteria > Campylobacterota > Helicobacter)
The steps and any description are KEGG's general ones. This genome's genes are matched to them by orthology.
Only part of this genome's gene assignments is listed here.
Class: Pathway map

## Valine/isoleucine biosynthesis, pyruvate => valine / 2-oxobutanoate => isoleucine (module M00019, complete in this genome)
1. Pyruvate <=> (S)-2-Acetolactate. (S)-2-Acetolactate + CO2 <=> 2 Pyruvate (R00226, EC 2.2.1.6). Catalysed by acetolactate synthase I/III small subunit: ilvN (V3I05_06080).
2. (S)-2-Acetolactate <=> 3-Hydroxy-3-methyl-2-oxobutanoic acid (R05071, EC 1.1.1.86). Catalysed by ketol-acid reductoisomerase: ilvC (V3I05_05035).
3. 3-Hydroxy-3-methyl-2-oxobutanoic acid <=> (R)-2,3-Dihydroxy-3-methylbutanoate. (R)-2,3-Dihydroxy-3-methylbutanoate + NADP+ <=> 3-Hydroxy-3-methyl-2-oxobutanoic acid + NADPH + H+ (R04440, EC 1.1.1.86). Catalysed by ketol-acid reductoisomerase: ilvC.
- Alternative to steps 2-3: (S)-2-Acetolactate => (R)-2,3-Dihydroxy-3-methylbutanoate. (R)-2,3-Dihydroxy-3-methylbutanoate + NADP+ <=> (S)-2-Acetolactate + NADPH + H+ (R04439, EC 1.1.1.86). Catalysed by ketol-acid reductoisomerase: ilvC.
4. (R)-2,3-Dihydroxy-3-methylbutanoate <=> 3-Methyl-2-oxobutanoic acid. (R)-2,3-Dihydroxy-3-methylbutanoate <=> 3-Methyl-2-oxobutanoic acid + H2O (R04441, EC 4.2.1.9). Catalysed by dihydroxy-acid dehydratase: ilvD (V3I05_03165).
5. 3-Methyl-2-oxobutanoic acid <=> L-Valine. Reaction R01214.
6. New starting compound: 2-Oxobutanoate <=> (S)-2-Aceto-2-hydroxybutanoate. Pyruvate + 2-Oxobutanoate <=> (S)-2-Aceto-2-hydroxybutanoate + CO2 (R08648, EC 2.2.1.6). Catalysed by acetolactate synthase I/III small subunit: ilvN.
7. (S)-2-Aceto-2-hydroxybutanoate <=> (R)-3-Hydroxy-3-methyl-2-oxopentanoate (R05069, EC 1.1.1.86). Catalysed by ketol-acid reductoisomerase: ilvC.
8. (R)-3-Hydroxy-3-methyl-2-oxopentanoate <=> (R)-2,3-Dihydroxy-3-methylpentanoate. (R)-2,3-Dihydroxy-3-methylpentanoate + NADP+ <=> (R)-3-Hydroxy-3-methyl-2-oxopentanoate + NADPH + H+ (R05068, EC 1.1.1.86). Catalysed by ketol-acid reductoisomerase: ilvC.
9. (R)-2,3-Dihydroxy-3-methylpentanoate <=> (S)-3-Methyl-2-oxopentanoic acid. (R)-2,3-Dihydroxy-3-methylpentanoate <=> (S)-3-Methyl-2-oxopentanoic acid + H2O (R05070, EC 4.2.1.9). Catalysed by dihydroxy-acid dehydratase: ilvD.
10. (S)-3-Methyl-2-oxopentanoic acid <=> L-Isoleucine. Reaction R02199.

## Histidine biosynthesis, PRPP => histidine (module M00026, complete in this genome)
1. 5-Phospho-alpha-D-ribose 1-diphosphate <=> 1-(5-Phospho-D-ribosyl)-ATP. 1-(5-Phospho-D-ribosyl)-ATP + Diphosphate <=> ATP + 5-Phospho-alpha-D-ribose 1-diphosphate (R01071, EC 2.4.2.17). Catalysed by ATP phosphoribosyltransferase: hisG (V3I05_02580).
2. 1-(5-Phospho-D-ribosyl)-ATP <=> Phosphoribosyl-AMP. 1-(5-Phospho-D-ribosyl)-ATP + H2O <=> Phosphoribosyl-AMP + Diphosphate (R04035, EC 3.6.1.31). Catalysed by phosphoribosyl-AMP cyclohydrolase / phosphoribosyl-ATP pyrophosphohydrolase: hisIE (V3I05_01770).
3. Phosphoribosyl-AMP <=> 5-(5-Phospho-D-ribosylaminoformimino)-1-(5-phosphoribosyl)-imidazole-4-carboxamide. Phosphoribosyl-AMP + H2O <=> 5-(5-Phospho-D-ribosylaminoformimino)-1-(5-phosphoribosyl)-imidazole-4-carboxamide (R04037, EC 3.5.4.19). Catalysed by phosphoribosyl-AMP cyclohydrolase / phosphoribosyl-ATP pyrophosphohydrolase: hisIE.
4. 5-(5-Phospho-D-ribosylaminoformimino)-1-(5-phosphoribosyl)-imidazole-4-carboxamide <=> N-(5'-Phospho-D-1'-ribulosylformimino)-5-amino-1-(5''-phospho-D-ribosyl)-4-imidazolecarboxamide (R04640, EC 5.3.1.16). Catalysed by phosphoribosylformimino-5-aminoimidazole carboxamide ribotide isomerase: hisA (V3I05_06915).
5. N-(5'-Phospho-D-1'-ribulosylformimino)-5-amino-1-(5''-phospho-D-ribosyl)-4-imidazolecarboxamide <=> D-erythro-1-(Imidazol-4-yl)glycerol 3-phosphate. N-(5'-Phospho-D-1'-ribulosylformimino)-5-amino-1-(5''-phospho-D-ribosyl)-4-imidazolecarboxamide + L-Glutamine <=> D-erythro-1-(Imidazol-4-yl)glycerol 3-phosphate + 1-(5'-Phosphoribosyl)-5-amino-4-imidazolecarboxamide + L-Glutamate (R04558, EC 4.3.2.10). Catalysed by imidazole glycerol-phosphate synthase subunit HisF: hisF (V3I05_05155); imidazole glycerol-phosphate synthase subunit HisH: hisH (V3I05_08585).
6. D-erythro-1-(Imidazol-4-yl)glycerol 3-phosphate <=> 3-(Imidazol-4-yl)-2-oxopropyl phosphate. Reaction R03457.
7. 3-(Imidazol-4-yl)-2-oxopropyl phosphate <=> L-Histidinol phosphate. L-Histidinol phosphate + 2-Oxoglutarate <=> 3-(Imidazol-4-yl)-2-oxopropyl phosphate + L-Glutamate (R03243, EC 2.6.1.9). Catalysed by histidinol-phosphate aminotransferase: hisC (V3I05_08175).
8. L-Histidinol phosphate <=> L-Histidinol. Reaction R03013.
9. L-Histidinol <=> L-Histidinal. L-Histidinol + NAD+ <=> L-Histidinal + NADH + H+ (R03012, EC 1.1.1.23). Catalysed by histidinol dehydrogenase: hisD (V3I05_10515).
10. L-Histidinal <=> L-Histidine. L-Histidinal + H2O + NAD+ <=> L-Histidine + NADH + H+ (R01163, EC 1.1.1.23). Catalysed by histidinol dehydrogenase: hisD.

## Heme biosynthesis, plants and bacteria, glutamate => heme (module M00121, complete in this genome)
1. L-Glutamate <=> L-Glutamyl-tRNA(Glu). tRNA(Glu) + L-Glutamate + ATP <=> L-Glutamyl-tRNA(Glu) + Diphosphate + AMP (R05578, EC 6.1.1.17). Catalysed by glutamyl-tRNA synthetase: gltX (V3I05_06345), gltX (V3I05_07645).
2. L-Glutamyl-tRNA(Glu) <=> (S)-4-Amino-5-oxopentanoate. L-Glutamyl-tRNA(Glu) + NADPH + H+ <=> (S)-4-Amino-5-oxopentanoate + tRNA(Glu) + NADP+ (R04109, EC 1.2.1.70). Catalysed by glutamyl-tRNA reductase: hemA (V3I05_10535).
3. (S)-4-Amino-5-oxopentanoate <=> 5-Aminolevulinate. Reaction R02272.
4. 5-Aminolevulinate <=> Porphobilinogen. 2 5-Aminolevulinate <=> Porphobilinogen + 2 H2O (R00036, EC 4.2.1.24). Catalysed by porphobilinogen synthase: hemB (V3I05_02300).
5. Porphobilinogen <=> Hydroxymethylbilane. 4 Porphobilinogen + H2O <=> Hydroxymethylbilane + 4 Ammonia (R00084, EC 2.5.1.61). Catalysed by hydroxymethylbilane synthase: hemC (V3I05_10545).
6. Hydroxymethylbilane <=> Uroporphyrinogen III. Hydroxymethylbilane <=> Uroporphyrinogen III + H2O (R03165, EC 4.2.1.75). Catalysed by uroporphyrinogen-III synthase: V3I05_00570.
7. Uroporphyrinogen III <=> Coproporphyrinogen III. Uroporphyrinogen III <=> Coproporphyrinogen III + 4 CO2 (R03197, EC 4.1.1.37). Catalysed by uroporphyrinogen decarboxylase: hemE (V3I05_00620).
8. Coproporphyrinogen III <=> Protoporphyrinogen IX. Coproporphyrinogen III + 2 S-Adenosyl-L-methionine <=> Protoporphyrinogen IX + 2 CO2 + 2 L-Methionine + 2 5'-Deoxyadenosine (R06895, EC 1.3.98.3). Catalysed by oxygen-independent coproporphyrinogen III oxidase: hemN (V3I05_03770).
9. Protoporphyrinogen IX => Protoporphyrin. Protoporphyrinogen IX + 3 Acceptor <=> Protoporphyrin + 3 Reduced acceptor (R12605, EC 1.3.99.-). Catalysed by protoporphyrinogen IX oxidase: hemJ (V3I05_10415).
10. Protoporphyrin <=> Heme. Protoporphyrin + Fe2+ <=> Heme + 2 H+ (R00310, EC 4.98.1.1). Catalysed by protoporphyrin/coproporphyrin ferrochelatase: hemH (V3I05_04045).

## Shikimate pathway, phosphoenolpyruvate + erythrose-4P => chorismate (module M00022, complete in this genome)
1. Phosphoenolpyruvate + D-Erythrose 4-phosphate <=> 2-Dehydro-3-deoxy-D-arabino-heptonate 7-phosphate. Reaction R01826.
2. 2-Dehydro-3-deoxy-D-arabino-heptonate 7-phosphate <=> 3-Dehydroquinate. 2-Dehydro-3-deoxy-D-arabino-heptonate 7-phosphate <=> 3-Dehydroquinate + Orthophosphate (R03083, EC 4.2.3.4). Catalysed by 3-dehydroquinate synthase: aroB (V3I05_03585).
3. 3-Dehydroquinate <=> 3-Dehydroshikimate. 3-Dehydroquinate <=> 3-Dehydroshikimate + H2O (R03084, EC 4.2.1.10). Catalysed by 3-dehydroquinate dehydratase II: aroQ (V3I05_06240).
4. 3-Dehydroshikimate <=> Shikimate. Reaction R02413.
5. Shikimate <=> Shikimate 3-phosphate. Reaction R02412.
6. Shikimate 3-phosphate <=> 5-O-(1-Carboxyvinyl)-3-phosphoshikimate. Phosphoenolpyruvate + Shikimate 3-phosphate <=> Orthophosphate + 5-O-(1-Carboxyvinyl)-3-phosphoshikimate (R03460, EC 2.5.1.19). Catalysed by 3-phosphoshikimate 1-carboxyvinyltransferase: aroA (V3I05_02050).
7. 5-O-(1-Carboxyvinyl)-3-phosphoshikimate <=> Chorismate. 5-O-(1-Carboxyvinyl)-3-phosphoshikimate <=> Chorismate + Orthophosphate (R01714, EC 4.2.3.5). Catalysed by chorismate synthase: aroC (V3I05_05955).

## Lysine biosynthesis, DAP aminotransferase pathway, aspartate => lysine (module M00527, partly present)
1. L-Aspartate <=> 4-Phospho-L-aspartate. ATP + L-Aspartate <=> ADP + 4-Phospho-L-aspartate (R00480, EC 2.7.2.4). Catalysed by aspartate kinase: V3I05_08105.
2. 4-Phospho-L-aspartate <=> L-Aspartate 4-semialdehyde. Reaction R02291.
3. L-Aspartate 4-semialdehyde <=> (2S,4S)-4-Hydroxy-2,3,4,5-tetrahydrodipicolinate. L-Aspartate 4-semialdehyde + Pyruvate <=> (2S,4S)-4-Hydroxy-2,3,4,5-tetrahydrodipicolinate + H2O (R10147, EC 4.3.3.7). Catalysed by 4-hydroxy-tetrahydrodipicolinate synthase: dapA (V3I05_02175).
4. (2S,4S)-4-Hydroxy-2,3,4,5-tetrahydrodipicolinate <=> 2,3,4,5-Tetrahydrodipicolinate. 2,3,4,5-Tetrahydrodipicolinate + NAD+ + H2O <=> (2S,4S)-4-Hydroxy-2,3,4,5-tetrahydrodipicolinate + NADH + H+ (R04198, EC 1.17.1.8). Catalysed by 4-hydroxy-tetrahydrodipicolinate reductase: dapB (V3I05_08565). Alternatively: 2,3,4,5-Tetrahydrodipicolinate + NADP+ + H2O <=> (2S,4S)-4-Hydroxy-2,3,4,5-tetrahydrodipicolinate + NADPH + H+ (R04199, EC 1.17.1.8). Catalysed by 4-hydroxy-tetrahydrodipicolinate reductase: dapB.
5. 2,3,4,5-Tetrahydrodipicolinate <=> LL-2,6-Diaminoheptanedioate. Reaction R07613.
6. LL-2,6-Diaminoheptanedioate <=> meso-2,6-Diaminoheptanedioate (R02735, EC 5.1.1.7). Catalysed by diaminopimelate epimerase: dapF (V3I05_00755).
7. meso-2,6-Diaminoheptanedioate <=> L-Lysine. meso-2,6-Diaminoheptanedioate <=> L-Lysine + CO2 (R00451, EC 4.1.1.20). Catalysed by diaminopimelate decarboxylase: lysA (V3I05_07090).

## Threonine biosynthesis, aspartate => homoserine => threonine (module M00018, partly present)
1. L-Aspartate <=> 4-Phospho-L-aspartate. Reaction R00480 (V3I05_08105), as in step 1 of module M00527.
2. 4-Phospho-L-aspartate <=> L-Aspartate 4-semialdehyde. Reaction R02291.
3. L-Aspartate 4-semialdehyde <=> L-Homoserine. L-Homoserine + NAD+ <=> L-Aspartate 4-semialdehyde + NADH + H+ (R01773, EC 1.1.1.3). Catalysed by homoserine dehydrogenase: V3I05_00860. Alternatively: L-Homoserine + NADP+ <=> L-Aspartate 4-semialdehyde + NADPH + H+ (R01775, EC 1.1.1.3). Catalysed by homoserine dehydrogenase: V3I05_00860.
4. L-Homoserine <=> O-Phospho-L-homoserine. ATP + L-Homoserine <=> ADP + O-Phospho-L-homoserine (R01771, EC 2.7.1.39). Catalysed by homoserine kinase: thrB (V3I05_05655).
5. O-Phospho-L-homoserine <=> L-Threonine. O-Phospho-L-homoserine + H2O <=> L-Threonine + Orthophosphate (R01466, EC 4.2.3.1). Catalysed by threonine synthase: thrC (V3I05_02755).

## Ornithine-ammonia cycle (module M00978, partly present)
1. Ammonia <=> L-Glutamine. ATP + L-Glutamate + Ammonia <=> ADP + Orthophosphate + L-Glutamine (R00253, EC 6.3.1.2). Catalysed by glutamine synthetase: glnA (V3I05_02700).
2. L-Glutamine <=> Carbamoyl phosphate. 2 ATP + L-Glutamine + HCO3- + H2O <=> 2 ADP + Orthophosphate + L-Glutamate + Carbamoyl phosphate (R00575, EC 6.3.5.5). Catalysed by carbamoyl-phosphate synthase large subunit: carB (V3I05_00810); carbamoyl-phosphate synthase small subunit: carA (V3I05_06385).
3. Carbamoyl phosphate <=> L-Citrulline. Carbamoyl phosphate + L-Ornithine <=> Orthophosphate + L-Citrulline (R01398, EC 2.1.3.3). Catalysed by ornithine carbamoyltransferase: argF (V3I05_03780).
4. L-Citrulline <=> N-(L-Arginino)succinate. Reaction R01954.
5. N-(L-Arginino)succinate <=> L-Arginine. N-(L-Arginino)succinate <=> Fumarate + L-Arginine (R01086, EC 4.3.2.1). Catalysed by argininosuccinate lyase: argH (V3I05_10420).
6. L-Arginine <=> CO2 + Ammonia. Reaction R13308.

## Pantothenate biosynthesis, valine/L-aspartate => pantothenate (module M00119, partly present)
1. L-Valine <=> 3-Methyl-2-oxobutanoic acid. Reaction R01214.
2. 3-Methyl-2-oxobutanoic acid <=> 2-Dehydropantoate. 5,10-Methylenetetrahydrofolate + 3-Methyl-2-oxobutanoic acid + H2O <=> Tetrahydrofolate + 2-Dehydropantoate (R01226, EC 2.1.2.11). Catalysed by 3-methyl-2-oxobutanoate hydroxymethyltransferase: panB (V3I05_08285).
3. 2-Dehydropantoate <=> (R)-Pantoate. Reaction R02472.
4. New starting compound: L-Aspartate <=> beta-Alanine. L-Aspartate <=> beta-Alanine + CO2 (R00489, EC 4.1.1.11). Catalysed by aspartate 1-decarboxylase: panD (V3I05_00940).
5. (R)-Pantoate + beta-Alanine <=> Pantothenate. ATP + (R)-Pantoate + beta-Alanine <=> AMP + Diphosphate + Pantothenate (R02473, EC 6.3.2.1). Catalysed by pantoate--beta-alanine ligase: panC (V3I05_09150).

## C10-C20 isoprenoid biosynthesis, bacteria (module M00364, partly present)
1. Dimethylallyl diphosphate + Isopentenyl diphosphate <=> Geranyl diphosphate. Dimethylallyl diphosphate + Isopentenyl diphosphate <=> Diphosphate + Geranyl diphosphate (R01658, EC 2.5.1.1). Catalysed by farnesyl diphosphate synthase: V3I05_00955.
2. Geranyl diphosphate + Isopentenyl diphosphate <=> trans,trans-Farnesyl diphosphate. Geranyl diphosphate + Isopentenyl diphosphate <=> Diphosphate + trans,trans-Farnesyl diphosphate (R02003, EC 2.5.1.10). Catalysed by farnesyl diphosphate synthase: V3I05_00955.
3. trans,trans-Farnesyl diphosphate + Isopentenyl diphosphate <=> Geranylgeranyl diphosphate. Reaction R02061.

## dTDP-L-Rha biosynthesis, Glc-1P => dTDP-L-Rha (module M00793, partly present)
1. D-Glucose 1-phosphate <=> dTDP-glucose. dTTP + D-Glucose 1-phosphate <=> Diphosphate + dTDP-glucose (R02328, EC 2.7.7.24). Catalysed by glucose-1-phosphate thymidylyltransferase: rfbA (V3I05_09560).
2. dTDP-glucose <=> dTDP-4-oxo-6-deoxy-D-glucose. dTDP-glucose <=> dTDP-4-oxo-6-deoxy-D-glucose + H2O (R06513, EC 4.2.1.46). Catalysed by dTDP-glucose 4,6-dehydratase: rfbB (V3I05_09565).
3. dTDP-4-oxo-6-deoxy-D-glucose <=> dTDP-4-dehydro-beta-L-rhamnose. Reaction R06514.
4. dTDP-4-dehydro-beta-L-rhamnose <=> dTDP-L-rhamnose. Reaction R02777.

## Further reactions
- Glycolate + Oxygen <=> Glyoxylate + Hydrogen peroxide (R00475, EC 1.1.3.15). Catalysed by glycolate dehydrogenase FAD-linked subunit: V3I05_03690.
- Hydrogen peroxide <=> Oxygen. 2 Hydrogen peroxide <=> Oxygen + 2 H2O (R00009, EC 1.11.1.6). Catalysed by catalase: V3I05_10565.
- Glycine <=> L-Serine. 5,10-Methylenetetrahydrofolate + Glycine + H2O <=> Tetrahydrofolate + L-Serine (R00945, EC 2.1.2.1). Catalysed by glycine hydroxymethyltransferase: V3I05_02125.
- GTP <=> 2,5-Diamino-6-(5-phospho-D-ribosylamino)pyrimidin-4(3H)-one. GTP + 4 H2O <=> Formate + 2,5-Diamino-6-(5-phospho-D-ribosylamino)pyrimidin-4(3H)-one + 2 Orthophosphate (R00425, EC 3.5.4.25). Catalysed by GTP cyclohydrolase II: ribA (V3I05_09225).
- 2,5-Diamino-6-(5-phospho-D-ribosylamino)pyrimidin-4(3H)-one <=> 5-Amino-6-(5'-phosphoribosylamino)uracil. 2,5-Diamino-6-(5-phospho-D-ribosylamino)pyrimidin-4(3H)-one + H2O <=> 5-Amino-6-(5'-phosphoribosylamino)uracil + Ammonia (R03459, EC 3.5.4.26). Catalysed by diaminohydroxyphosphoribosylaminopyrimidine deaminase / 5-amino-6-(5-phosphoribosylamino)uracil reductase: ribD (V3I05_03705).
- 5-Amino-6-(5'-phosphoribosylamino)uracil <=> 5-Amino-6-(5'-phospho-D-ribitylamino)uracil. 5-Amino-6-(5'-phospho-D-ribitylamino)uracil + NADP+ <=> 5-Amino-6-(5'-phosphoribosylamino)uracil + NADPH + H+ (R03458, EC 1.1.1.193). Catalysed by diaminohydroxyphosphoribosylaminopyrimidine deaminase / 5-amino-6-(5-phosphoribosylamino)uracil reductase: ribD.
- 5-Amino-6-(1-D-ribitylamino)uracil + L-3,4-Dihydroxybutan-2-one 4-phosphate <=> 6,7-Dimethyl-8-(D-ribityl)lumazine. 5-Amino-6-(1-D-ribitylamino)uracil + L-3,4-Dihydroxybutan-2-one 4-phosphate <=> 6,7-Dimethyl-8-(D-ribityl)lumazine + 2 H2O + Orthophosphate (R04457, EC 2.5.1.78). Catalysed by 6,7-dimethyl-8-ribityllumazine synthase: ribH (V3I05_09130).
- 6,7-Dimethyl-8-(D-ribityl)lumazine <=> Riboflavin. 2 6,7-Dimethyl-8-(D-ribityl)lumazine <=> Riboflavin + 5-Amino-6-(1-D-ribitylamino)uracil (R00066, EC 2.5.1.9). Catalysed by riboflavin synthase: ribE (V3I05_04580).
- Demethylmenaquinol <=> Menaquinol. Demethylmenaquinol + S-Adenosyl-L-methionine <=> Menaquinol + S-Adenosyl-L-homocysteine (R09736, EC 2.1.1.163). Catalysed by demethylmenaquinone methyltransferase / 2-methoxy-6-polyprenyl-1,4-benzoquinol methylase: ubiE (V3I05_10425).
- 4-Hydroxybenzoate + all-trans-Polyprenyl diphosphate <=> 4-Hydroxy-3-polyprenylbenzoate. all-trans-Polyprenyl diphosphate + 4-Hydroxybenzoate <=> 4-Hydroxy-3-polyprenylbenzoate + Diphosphate (R05000, EC 2.5.1.39). Catalysed by 4-hydroxybenzoate polyprenyltransferase: mqnP (V3I05_02110).
- 2-Methoxy-6-all-trans-polyprenyl-1,4-benzoquinol <=> 5-Methoxy-2-methyl-3-(all-trans-polyprenyl)benzene-1,4-diol. S-Adenosyl-L-methionine + 2-Methoxy-6-all-trans-polyprenyl-1,4-benzoquinol <=> S-Adenosyl-L-homocysteine + 5-Methoxy-2-methyl-3-(all-trans-polyprenyl)benzene-1,4-diol (R09737, EC 2.1.1.201). Catalysed by demethylmenaquinone methyltransferase / 2-methoxy-6-polyprenyl-1,4-benzoquinol methylase: ubiE.
- D-Glyceraldehyde 3-phosphate + Pyruvate <=> 1-Deoxy-D-xylulose 5-phosphate. Pyruvate + D-Glyceraldehyde 3-phosphate <=> 1-Deoxy-D-xylulose 5-phosphate + CO2 (R05636, EC 2.2.1.7). Catalysed by 1-deoxy-D-xylulose-5-phosphate synthase: dxs (V3I05_08195).
- 1-Deoxy-D-xylulose 5-phosphate <=> 2-C-Methyl-D-erythritol 4-phosphate. 2-C-Methyl-D-erythritol 4-phosphate + NADP+ <=> 1-Deoxy-D-xylulose 5-phosphate + NADPH + H+ (R05688, EC 1.1.1.267). Catalysed by 1-deoxy-D-xylulose-5-phosphate reductoisomerase: dxr (V3I05_02745).
- 2-C-Methyl-D-erythritol 2,4-cyclodiphosphate <=> 1-Hydroxy-2-methyl-2-butenyl 4-diphosphate. 2-C-Methyl-D-erythritol 2,4-cyclodiphosphate + 2 Reduced ferredoxin <=> 1-Hydroxy-2-methyl-2-butenyl 4-diphosphate + H2O + 2 Oxidized ferredoxin (R08689, EC 1.17.7.1). Catalysed by (E)-4-hydroxy-3-methylbut-2-enyl-diphosphate synthase: ispG (V3I05_03095).
- 2-C-Methyl-D-erythritol 2,4-cyclodiphosphate <=> 1-Hydroxy-2-methyl-2-butenyl 4-diphosphate. 1-Hydroxy-2-methyl-2-butenyl 4-diphosphate + H2O + Oxidized flavodoxin <=> 2-C-Methyl-D-erythritol 2,4-cyclodiphosphate + Reduced flavodoxin (R10859, EC 1.17.7.3). Catalysed by (E)-4-hydroxy-3-methylbut-2-enyl-diphosphate synthase: ispG.
- Anthraniloyl-CoA <=> 2-Methylquinolin-4-ol. Anthraniloyl-CoA + 2 Malonyl-CoA <=> 2-Methylquinolin-4-ol + 3 CO2 + 3 CoA (R12049, EC 2.3.1.-). Catalysed by acyl carrier protein: V3I05_10200.
- Indoleglycerol phosphate <=> Indole. Indoleglycerol phosphate <=> Indole + D-Glyceraldehyde 3-phosphate (R02340, EC 4.2.1.20). Catalysed by tryptophan synthase alpha chain: trpA (V3I05_01510).
- L-Methionine <=> S-Adenosyl-L-methionine. Orthophosphate + Diphosphate + S-Adenosyl-L-methionine <=> ATP + L-Methionine + H2O (R00177, EC 2.5.1.6). Catalysed by S-adenosylmethionine synthetase: metK (V3I05_02015).
- Acetyl-CoA + Oxaloacetate <=> Citrate. Citrate + CoA <=> Acetyl-CoA + H2O + Oxaloacetate (R00351, EC 2.3.3.1, 2.3.3.5). Catalysed by citrate synthase: V3I05_02250; 2-methylcitrate synthase: prpC (V3I05_09300).
- Citrate <=> cis-Aconitate. Citrate <=> cis-Aconitate + H2O (R01325, EC 4.2.1.3). Catalysed by aconitate hydratase 2 / 2-methylisocitrate dehydratase: acnB (V3I05_00565).
- cis-Aconitate <=> Isocitrate. Isocitrate <=> cis-Aconitate + H2O (R01900, EC 4.2.1.3). Catalysed by aconitate hydratase 2 / 2-methylisocitrate dehydratase: acnB.
- Indoleglycerol phosphate <=> L-Tryptophan. L-Serine + Indoleglycerol phosphate <=> L-Tryptophan + D-Glyceraldehyde 3-phosphate + H2O (R02722, EC 4.2.1.20). Catalysed by tryptophan synthase alpha chain: trpA.
- Phenylpyruvate <=> L-Phenylalanine. L-Phenylalanine + 2-Oxoglutarate <=> Phenylpyruvate + L-Glutamate (R00694, EC 2.6.1.1, 2.6.1.9). Catalysed by aspartate aminotransferase: V3I05_02095; histidinol-phosphate aminotransferase: hisC.
- alpha-Isopropylmalate <=> 2-Isopropylmaleate. alpha-Isopropylmalate <=> 2-Isopropylmaleate + H2O (R03968, EC 4.2.1.33). Catalysed by 3-isopropylmalate/(R)-2-methylmalate dehydratase small subunit: leuD (V3I05_05340).
- (2R,3S)-3-Isopropylmalate <=> 2-Isopropylmaleate. (2R,3S)-3-Isopropylmalate <=> 2-Isopropylmaleate + H2O (R04001, EC 4.2.1.33). Catalysed by 3-isopropylmalate/(R)-2-methylmalate dehydratase small subunit: leuD.
- (2R,3S)-3-Isopropylmalate <=> (2S)-2-Isopropyl-3-oxosuccinate. (2R,3S)-3-Isopropylmalate + NAD+ <=> (2S)-2-Isopropyl-3-oxosuccinate + NADH + H+ (R04426, EC 1.1.1.85). Catalysed by 3-isopropylmalate dehydrogenase: leuB (V3I05_05335).
- O-Acetyl-L-serine + Hydrogen sulfide <=> L-Cysteine. O-Acetyl-L-serine + Hydrogen sulfide <=> L-Cysteine + Acetate (R00897, EC 2.5.1.47). Catalysed by cysteine synthase: V3I05_09590.
- trans,trans-Farnesyl diphosphate <=> di-trans,poly-cis-Undecaprenyl diphosphate. trans,trans-Farnesyl diphosphate + 8 Isopentenyl diphosphate <=> di-trans,poly-cis-Undecaprenyl diphosphate + 8 Diphosphate (R06447, EC 2.5.1.31). Catalysed by undecaprenyl diphosphate synthase: V3I05_03965.
- Acyl-carrier protein + Malonyl-CoA <=> Malonyl-[acyl-carrier protein]. Malonyl-CoA + Acyl-carrier protein <=> CoA + Malonyl-[acyl-carrier protein] (R01626, EC 2.3.1.39). Catalysed by [acyl-carrier-protein] S-malonyltransferase: fabD (V3I05_04465).
- Acetyl-CoA <=> Malonyl-CoA. ATP + Acetyl-CoA + HCO3- <=> ADP + Orthophosphate + Malonyl-CoA (R00742, EC 6.4.1.2). Catalysed by acetyl-CoA carboxylase carboxyl transferase subunit beta: accD (V3I05_04355); acetyl-CoA carboxylase biotin carboxyl carrier protein: accB (V3I05_08930).
- Malonyl-CoA <=> Dodecanoyl-[acyl-carrier protein]. Malonyl-CoA + Acetyl-CoA <=> Dodecanoyl-[acyl-carrier protein] (R11671). Catalysed by enoyl-[acyl-carrier protein] reductase I: fabI (V3I05_05210); [acyl-carrier-protein] S-malonyltransferase: fabD.
- L-Aspartate <=> Oxaloacetate. L-Aspartate + 2-Oxoglutarate <=> Oxaloacetate + L-Glutamate (R00355, EC 2.6.1.1). Catalysed by aspartate aminotransferase: V3I05_02095.
- Pyruvate <=> Acetyl-CoA. 2 Reduced ferredoxin + Acetyl-CoA + CO2 + 2 H+ <=> 2 Oxidized ferredoxin + Pyruvate + CoA (R01196, EC 1.2.7.1). Catalysed by pyruvate ferredoxin oxidoreductase gamma subunit: V3I05_02710.
- L-Tyrosine <=> 3-(4-Hydroxyphenyl)pyruvate. L-Tyrosine + 2-Oxoglutarate <=> 3-(4-Hydroxyphenyl)pyruvate + L-Glutamate (R00734, EC 2.6.1.1, 2.6.1.9). Catalysed by aspartate aminotransferase: V3I05_02095; histidinol-phosphate aminotransferase: hisC.
- Dimethylallyl diphosphate <=> tRNA containing 6-isopentenyladenosine. Dimethylallyl diphosphate + tRNA adenine <=> Diphosphate + tRNA containing 6-isopentenyladenosine (R01122, EC 2.5.1.75). Catalysed by tRNA dimethylallyltransferase: miaA (V3I05_06950).
- 3-[(1-Carboxyvinyl)oxy]benzoate <=> 6-Amino-6-deoxyfutalosine. S-Adenosyl-L-methionine + 3-[(1-Carboxyvinyl)oxy]benzoate + H2O <=> 6-Amino-6-deoxyfutalosine + L-Methionine + HCO3- (R10667, EC 2.5.1.120). Catalysed by aminodeoxyfutalosine synthase: mqnE (V3I05_05865).
- Dehypoxanthine futalosine <=> Cyclic dehypoxanthine futalosine. Dehypoxanthine futalosine + S-Adenosyl-L-methionine <=> Cyclic dehypoxanthine futalosine + 5'-Deoxyadenosine + L-Methionine (R08588, EC 1.21.98.1). Catalysed by cyclic dehypoxanthinyl futalosine synthase: V3I05_03930.
- L-Glutamate <=> L-Glutamyl 5-phosphate. ATP + L-Glutamate <=> ADP + L-Glutamyl 5-phosphate (R00239, EC 2.7.2.11). Catalysed by glutamate 5-kinase: proB (V3I05_08510).
- N-Acetyl-L-glutamate <=> N-Acetyl-L-glutamate 5-phosphate. ATP + N-Acetyl-L-glutamate <=> ADP + N-Acetyl-L-glutamate 5-phosphate (R02649, EC 2.7.2.8). Catalysed by acetylglutamate kinase: argB (V3I05_08640).
- Uroporphyrinogen I <=> Coproporphyrinogen I. Uroporphyrinogen I <=> Coproporphyrinogen I + 4 CO2 (R04972, EC 4.1.1.37). Catalysed by uroporphyrinogen decarboxylase: hemE.
- 3-Phospho-D-glycerate <=> 3-Phosphonooxypyruvate. 3-Phospho-D-glycerate + NAD+ <=> 3-Phosphonooxypyruvate + NADH + H+ (R01513, EC 1.1.1.95). Catalysed by D-3-phosphoglycerate dehydrogenase / 2-oxoglutarate reductase: serA (V3I05_02030).
- L-Serine <=> Pyruvate. L-Serine <=> Pyruvate + Ammonia (R00220, EC 4.3.1.19). Catalysed by threonine dehydratase: ilvA (V3I05_06415).
- L-Serine <=> O-Phospho-L-serine. O-Phospho-L-serine + H2O <=> L-Serine + Orthophosphate (R00582, EC 3.1.3.3). Catalysed by phosphoserine phosphatase: serB (V3I05_03640).
- L-Homocysteine <=> L-Methionine. 5-Methyltetrahydropteroyltri-L-glutamate + L-Homocysteine <=> Tetrahydropteroyltri-L-glutamate + L-Methionine (R04405, EC 2.1.1.14). Catalysed by 5-methyltetrahydropteroyltriglutamate--homocysteine methyltransferase: metE (V3I05_07995).
- 2-Phospho-D-glycerate <=> Phosphoenolpyruvate. 2-Phospho-D-glycerate <=> Phosphoenolpyruvate + H2O (R00658, EC 4.2.1.11). Catalysed by enolase 1/2/3: eno (V3I05_07205).
- 2-Phospho-D-glycerate <=> 3-Phospho-D-glycerate (R01518, EC 5.4.2.12). Catalysed by 2,3-bisphosphoglycerate-independent phosphoglycerate mutase: gpmI (V3I05_04815).
- Ammonia <=> L-Glutamine. L-Glutamine + H2O <=> L-Glutamate + Ammonia (R00256, EC 3.5.1.2, 6.3.5.5). Catalysed by carbamoyl-phosphate synthase large subunit: carB; carbamoyl-phosphate synthase small subunit: carA; phosphoribosylformylglycinamidine synthase subunit PurQ / glutaminase: purQ (V3I05_02340).
- CDP-diacylglycerol <=> Phosphatidylserine. CDP-diacylglycerol + L-Serine <=> CMP + Phosphatidylserine (R01800, EC 2.7.8.8). Catalysed by CDP-diacylglycerol---serine O-phosphatidyltransferase: pssA (V3I05_06200).
- 1,2-Diacyl-sn-glycerol <=> Phosphatidate. ATP + 1,2-Diacyl-sn-glycerol <=> ADP + Phosphatidate (R02240, EC 2.7.1.107). Catalysed by diacylglycerol kinase (ATP): V3I05_01700.
- ADP <=> ATP. ATP + NDP <=> ADP + Nucleoside triphosphate (R00331, EC 2.7.4.6). Catalysed by nucleoside-diphosphate kinase: ndk (V3I05_03550).
- N-Acetyl-L-glutamate 5-semialdehyde <=> N-Acetyl-L-glutamate 5-phosphate. N-Acetyl-L-glutamate 5-semialdehyde + Orthophosphate + NADP+ <=> N-Acetyl-L-glutamate 5-phosphate + NADPH + H+ (R03443, EC 1.2.1.38). Catalysed by N-acetyl-gamma-glutamyl-phosphate reductase: argC (V3I05_03460).
- sn-Glycerol 3-phosphate <=> 1-Acyl-sn-glycerol 3-phosphate. Acyl phosphate + sn-Glycerol 3-phosphate <=> 1-Acyl-sn-glycerol 3-phosphate + Orthophosphate (R12241, EC 2.3.1.275). Catalysed by acyl phosphate:glycerol-3-phosphate acyltransferase: plsY (V3I05_06230).
- D-Ribulose 5-phosphate <=> D-Xylulose 5-phosphate (R01529, EC 5.1.3.1). Catalysed by ribulose-phosphate 3-epimerase: rpe (V3I05_07020).
- 2-Polyprenyl-6-methoxy-1,4-benzoquinone <=> 2-Polyprenyl-3-methyl-6-methoxy-1,4-benzoquinone. 2-Polyprenyl-6-methoxy-1,4-benzoquinone + S-Adenosyl-L-methionine <=> 2-Polyprenyl-3-methyl-6-methoxy-1,4-benzoquinone + S-Adenosyl-L-homocysteine (R08774). Catalysed by demethylmenaquinone methyltransferase / 2-methoxy-6-polyprenyl-1,4-benzoquinol methylase: ubiE.
- D-Glyceraldehyde 3-phosphate <=> Glycerone phosphate (R01015, EC 5.3.1.1). Catalysed by triosephosphate isomerase (TIM): V3I05_04935.
- D-Glyceraldehyde 3-phosphate + D-Fructose 6-phosphate <=> D-Erythrose 4-phosphate + D-Xylulose 5-phosphate. D-Fructose 6-phosphate + D-Glyceraldehyde 3-phosphate <=> D-Erythrose 4-phosphate + D-Xylulose 5-phosphate (R01067, EC 2.2.1.1). Catalysed by transketolase: tkt (V3I05_01320).
- D-Glyceraldehyde 3-phosphate + Sedoheptulose 7-phosphate <=> D-Xylulose 5-phosphate + D-Ribose 5-phosphate. Sedoheptulose 7-phosphate + D-Glyceraldehyde 3-phosphate <=> D-Ribose 5-phosphate + D-Xylulose 5-phosphate (R01641, EC 2.2.1.1). Catalysed by transketolase: tkt.
- D-Ribose 5-phosphate <=> D-Ribulose 5-phosphate (R01056, EC 5.3.1.6). Catalysed by ribose 5-phosphate isomerase B: rpiB (V3I05_09075).
- D-Fructose 6-phosphate <=> D-Fructose 1,6-bisphosphate. D-Fructose 1,6-bisphosphate + H2O <=> D-Fructose 6-phosphate + Orthophosphate (R00762, EC 3.1.3.11). Catalysed by fructose-1,6-bisphosphatase I: V3I05_07010.
- Indole <=> L-Tryptophan. L-Serine + Indole <=> L-Tryptophan + H2O (R00674, EC 4.2.1.20). Catalysed by tryptophan synthase alpha chain: trpA.
- L-Arginine <=> Agmatine. L-Arginine <=> Agmatine + CO2 (R00566, EC 4.1.1.19). Catalysed by arginine decarboxylase: speA (V3I05_04995).
- N1-[(S)-3-amino-3-carboxypropyl]agmatine <=> N1-(3-Aminopropyl)agmatine. N1-[(S)-3-amino-3-carboxypropyl]agmatine <=> N1-(3-Aminopropyl)agmatine + CO2 (R13284, EC 4.1.1.127). Catalysed by carboxyaminopropylagmatine decarboxylase: nspC (V3I05_06190).
- (S)-Malate <=> Oxaloacetate. (S)-Malate + Quinone <=> Oxaloacetate + Hydroquinone (R00361, EC 1.1.5.4). Catalysed by malate dehydrogenase (quinone): mqo (V3I05_10430).
- L-Homoserine <=> O-Succinyl-L-homoserine. Succinyl-CoA + L-Homoserine <=> CoA + O-Succinyl-L-homoserine (R01777, EC 2.3.1.46). Catalysed by homoserine O-succinyltransferase/O-acetyltransferase: metA (V3I05_07370).
- L-Threonine <=> 2-Oxobutanoate. L-Threonine <=> 2-Oxobutanoate + Ammonia (R00996, EC 4.3.1.19). Catalysed by threonine dehydratase: ilvA.
- Fe-coproporphyrin III <=> Coproporphyrin III. Fe-coproporphyrin III + 2 H+ <=> Coproporphyrin III + Fe2+ (R11329, EC 4.99.1.9). Catalysed by protoporphyrin/coproporphyrin ferrochelatase: hemH.
- Aminofructose 6-phosphate <=> Iminoerythrose 4-phosphate. Aminofructose 6-phosphate + D-Ribose 5-phosphate <=> Iminoerythrose 4-phosphate + Sedoheptulose 7-phosphate (R06590, EC 2.2.1.1). Catalysed by transketolase: tkt.
- IMP <=> 1-(5'-Phosphoribosyl)-5-formamido-4-imidazolecarboxamide. IMP + H2O <=> 1-(5'-Phosphoribosyl)-5-formamido-4-imidazolecarboxamide (R01127, EC 3.5.4.10). Catalysed by phosphoribosylaminoimidazolecarboxamide formyltransferase / IMP cyclohydrolase: purH (V3I05_08600).
- IMP <=> Xanthosine 5'-phosphate. IMP + NAD+ + H2O <=> Xanthosine 5'-phosphate + NADH + H+ (R01130, EC 1.1.1.205). Catalysed by IMP dehydrogenase: guaB (V3I05_05965).
- Xanthosine 5'-phosphate <=> Xanthosine. Xanthosine 5'-phosphate + H2O <=> Xanthosine + Orthophosphate (R02719, EC 3.1.3.5). Catalysed by 5'/3'-nucleotidase: surE (V3I05_00960).
- 5-Phosphoribosylamine <=> 5-Phospho-alpha-D-ribose 1-diphosphate. 5-Phosphoribosylamine + Diphosphate + L-Glutamate <=> L-Glutamine + 5-Phospho-alpha-D-ribose 1-diphosphate + H2O (R01072, EC 2.4.2.14). Catalysed by amidophosphoribosyltransferase: purF (V3I05_08560).
- Apo-[acyl-carrier protein] <=> Acyl-carrier protein. CoA + Apo-[acyl-carrier protein] <=> Adenosine 3',5'-bisphosphate + Acyl-carrier protein (R01625, EC 2.7.8.7). Catalysed by holo-[acyl-carrier protein] synthase: acpS (V3I05_07270).
- 5-Phosphoribosylamine <=> 5'-Phosphoribosylglycinamide. ATP + 5-Phosphoribosylamine + Glycine <=> ADP + Orthophosphate + 5'-Phosphoribosylglycinamide (R04144, EC 6.3.4.13). Catalysed by phosphoribosylamine---glycine ligase: purD (V3I05_07385).
- 5'-Phosphoribosyl-N-formylglycinamide <=> 2-(Formamido)-N1-(5'-phosphoribosyl)acetamidine. ATP + 5'-Phosphoribosyl-N-formylglycinamide + L-Glutamine + H2O <=> ADP + Orthophosphate + 2-(Formamido)-N1-(5'-phosphoribosyl)acetamidine + L-Glutamate (R04463, EC 6.3.5.3). Catalysed by phosphoribosylformylglycinamidine synthase subunit PurS: purS (V3I05_02345); phosphoribosylformylglycinamidine synthase subunit PurQ / glutaminase: purQ; phosphoribosylformylglycinamidine synthase subunit PurL: purL (V3I05_00135).
- 2-(Formamido)-N1-(5'-phosphoribosyl)acetamidine <=> Aminoimidazole ribotide. ATP + 2-(Formamido)-N1-(5'-phosphoribosyl)acetamidine <=> ADP + Orthophosphate + Aminoimidazole ribotide (R04208, EC 6.3.3.1). Catalysed by phosphoribosylformylglycinamidine cyclo-ligase: purM (V3I05_04265).
- 5-Carboxyamino-1-(5-phospho-D-ribosyl)imidazole <=> 1-(5-Phospho-D-ribosyl)-5-amino-4-imidazolecarboxylate (R07405, EC 5.4.99.18). Catalysed by 5-(carboxyamino)imidazole ribonucleotide mutase: purE (V3I05_02760).
- 1-(5-Phospho-D-ribosyl)-5-amino-4-imidazolecarboxylate <=> 1-(5'-Phosphoribosyl)-5-amino-4-(N-succinocarboxamide)-imidazole. ATP + 1-(5-Phospho-D-ribosyl)-5-amino-4-imidazolecarboxylate + L-Aspartate <=> ADP + Orthophosphate + 1-(5'-Phosphoribosyl)-5-amino-4-(N-succinocarboxamide)-imidazole (R04591, EC 6.3.2.6). Catalysed by phosphoribosylaminoimidazole-succinocarboxamide synthase: purC (V3I05_02350).
- 1-(5'-Phosphoribosyl)-5-amino-4-(N-succinocarboxamide)-imidazole <=> 1-(5'-Phosphoribosyl)-5-amino-4-imidazolecarboxamide. 1-(5'-Phosphoribosyl)-5-amino-4-(N-succinocarboxamide)-imidazole <=> Fumarate + 1-(5'-Phosphoribosyl)-5-amino-4-imidazolecarboxamide (R04559, EC 4.3.2.2). Catalysed by adenylosuccinate lyase: purB (V3I05_02285).
- 1-(5'-Phosphoribosyl)-5-amino-4-imidazolecarboxamide <=> 1-(5'-Phosphoribosyl)-5-formamido-4-imidazolecarboxamide. 10-Formyltetrahydrofolate + 1-(5'-Phosphoribosyl)-5-amino-4-imidazolecarboxamide <=> Tetrahydrofolate + 1-(5'-Phosphoribosyl)-5-formamido-4-imidazolecarboxamide (R04560, EC 2.1.2.3). Catalysed by phosphoribosylaminoimidazolecarboxamide formyltransferase / IMP cyclohydrolase: purH.
- 2-Octaprenyl-6-methoxy-1,4-benzoquinone <=> 2-Octaprenyl-3-methyl-6-methoxy-1,4-benzoquinone. 2-Octaprenyl-6-methoxy-1,4-benzoquinone + S-Adenosyl-L-methionine <=> 2-Octaprenyl-3-methyl-6-methoxy-1,4-benzoquinone + S-Adenosyl-L-homocysteine (R04990). Catalysed by demethylmenaquinone methyltransferase / 2-methoxy-6-polyprenyl-1,4-benzoquinol methylase: ubiE.
- UDP-glucose <=> D-Glucose 1-phosphate. UTP + D-Glucose 1-phosphate <=> Diphosphate + UDP-glucose (R00289, EC 2.7.7.9). Catalysed by UTP--glucose-1-phosphate uridylyltransferase: galU (V3I05_07660).

## Other genes on the map
- V3I05_06225: rhodanese-like domain-containing protein [K02439; EC 2.8.1.1]
- plsX (V3I05_03535): phosphate acyltransferase [K03621; EC 2.3.1.274]

## Modules complete in this genome
- Valine/isoleucine biosynthesis, pyruvate => valine / 2-oxobutanoate => isoleucine (M00019)
- Cysteine biosynthesis, serine => cysteine (M00021)
- Shikimate pathway, phosphoenolpyruvate + erythrose-4P => chorismate (M00022)
- Histidine biosynthesis, PRPP => histidine (M00026)
- Heme biosynthesis, plants and bacteria, glutamate => heme (M00121)
